model_modified (SysBioChalmers/EnzymeConstrained_humanModels): Fatty acid oxidation (part 2 of 3)
Organism: Homo sapiens
386 reactions and 56 genes.

133. Palmitoyl Coenzyme A:L-Carnitine O-Palmitoyltransferase (r0443), EC 2.3.1.21
   arachidonyl-CoA + L-carnitine => CoA + arachidonyl-carnitine  (peroxisome)
   Genes: CPT1A and CPT2
   Evidence: PMID 1735445, 1988962, 2355017, 6361812, 7892212

134. Beta Oxidation of Long Chain Fatty Acid (FAOXC2442246x), EC 4.2.1.74
   (9Z,12Z,15Z,18Z)-tetracosatetraenoyl-CoA + CoA + H2O + NAD+ + O2 => acetyl-CoA + H+ + H2O2 + NADH + (7Z,10Z,13Z,16Z)-docosatetraenoyl-CoA  (peroxisome)
   Genes: (ACAA1 and HSD17B4 and ACOX1) or (ACAA1 and EHHADH and ACOX1)

135. Beta Oxidation of Long Chain Fatty Acid (FAOXC2452253x), EC 4.2.1.74
   (9Z,12Z,15Z,18Z,21Z)-tetracosapentaenoyl-CoA + CoA + H2O + NAD+ + O2 => acetyl-CoA + H+ + H2O2 + NADH + (7Z,10Z,13Z,16Z,19Z)-docosapentaenoyl-CoA  (peroxisome)
   Genes: (ACAA1 and HSD17B4 and ACOX1) or (ACAA1 and EHHADH and ACOX1)

136. Beta Oxidation of Long Chain Fatty Acid (FAOXC2452256x), EC 4.2.1.74
   (6Z,9Z,12Z,15Z,18Z)-tetracosapentaenoyl-CoA + CoA + H2O + NAD+ + O2 => (4Z,7Z,10Z,13Z,16Z)-docosapentaenoyl-CoA + acetyl-CoA + H+ + H2O2 + NADH  (peroxisome)
   Genes: (ACAA1 and HSD17B4 and ACOX1) or (ACAA1 and EHHADH and ACOX1)

137. Beta Oxidation of Long Chain Fatty Acid (FAOXC2252053x), EC 4.2.1.74
   (4Z,7Z,10Z,13Z,16Z)-docosapentaenoyl-CoA + CoA + H2O + NAD+ + O2 => acetyl-CoA + H+ + H2O2 + NADH + (5Z,8Z,11Z,14Z,17Z)-eicosapentaenoyl-CoA  (peroxisome)
   Genes: (ACAA1 and HSD17B4 and ACOX1) or (ACAA1 and EHHADH and ACOX1)

138. Beta Oxidation of Long Chain Fatty Acid (FAOXC2051843x), EC 4.2.1.74
   CoA + H2O + NAD+ + (5Z,8Z,11Z,14Z,17Z)-eicosapentaenoyl-CoA => acetyl-CoA + H+ + NADH + (6Z,9Z,12Z,15Z)-octadecatetraenoyl-CoA  (peroxisome)
   Genes: (ACAA1 and EHHADH and ACOX1) or (ACAA1 and HSD17B4 and ACOX1)

139. Beta Oxidation of Long Chain Fatty Acid (FAOXC18480x), EC 4.2.1.74
   5 CoA + 5 H2O + 5 NAD+ + O2 + (6Z,9Z,12Z,15Z)-octadecatetraenoyl-CoA => 5 acetyl-CoA + 5 H+ + H2O2 + 5 NADH + octanoyl-CoA  (peroxisome)
   Genes: (ACAA1 and HSD17B4 and ACOX1) or (ACAA1 and EHHADH and ACOX1)

140. Fatty Acid Beta Oxidation (C8->C6), Peroxisomal (FAOXC8C6x)
   CoA + H2O + NAD+ + O2 + octanoyl-CoA => acetyl-CoA + H+ + H2O2 + hexanoyl-CoA + NADH  (peroxisome)
   Genes: ACAA1 and EHHADH and HSD17B4 and ACOX1
   Evidence: PMID 11411544

141. Fatty Acid Beta Oxidation (C6->C4), Peroxisomal (FAOXC6C4x)
   CoA + H2O + hexanoyl-CoA + NAD+ + O2 => acetyl-CoA + butyryl-CoA + H+ + H2O2 + NADH  (peroxisome)
   Genes: ACAA1 and EHHADH and HSD17B4 and ACOX1
   Evidence: PMID 11356164

142. Fatty Acid Beta Oxidation (C18:4->C16:4), Peroxisomal (FAOXC184C164x)
   CoA + H2O + NAD+ + O2 + (6Z,9Z,12Z,15Z)-octadecatetraenoyl-CoA => acetyl-CoA + H+ + H2O2 + NADH + 4,7,10,13-Hexadecatetraenoyl Coenzyme A  (peroxisome)
   Genes: ACAA1 and EHHADH and HSD17B4 and ACOX1
   Evidence: PMID 20558530

143. Fatty Acid Beta Oxidation (C16:4->C16:5), Peroxisomal (FAOXC164C165x)
   O2 + 4,7,10,13-Hexadecatetraenoyl Coenzyme A => H2O2 + 2,4,7,10,13-Hexadecapentaenoyl Coenzyme A  (peroxisome)
   Genes: ACOX1
   Evidence: PMID 18536048, 17458872

144. Fatty Acid Beta Oxidation (C16:5->C16:4), Peroxisomal (FAOXC165C164x)
   H+ + NADPH + 2,4,7,10,13-Hexadecapentaenoyl Coenzyme A => NADP+ + 3,7,10,13-Hexadecatetraenoyl Coenzyme A  (peroxisome)
   Genes: DECR2
   Evidence: PMID 11514237

145. Isomerization (C16:4), Peroxisomal (FAOXC164x)
   3,7,10,13-Hexadecatetraenoyl Coenzyme A => 2,7,10,13-Hexadecatetraenoyl Coenzyme A  (peroxisome)
   Genes: EHHADH or ECI2
   Evidence: PMID 2303409, 10419495

146. Fatty Acid Beta Oxidation (C16:4->C14:3), Peroxisomal (FAOXC164C143x)
   CoA + H2O + NAD+ + 2,7,10,13-Hexadecatetraenoyl Coenzyme A => acetyl-CoA + H+ + NADH + 5,8,11-Tetradecatrienoyl Coenzyme A  (peroxisome)
   Genes: ACAA1 and EHHADH and HSD17B4
   Evidence: PMID 7876265, 20558530

147. Fatty Acid Beta Oxidation (C14:3->C12:3), Peroxisomal (FAOXC143C123x)
   CoA + H2O + NAD+ + O2 + 5,8,11-Tetradecatrienoyl Coenzyme A => acetyl-CoA + H+ + H2O2 + NADH + 3,6,9-Dodecatrienoyl Coenzyme A  (peroxisome)
   Genes: ACAA1 and EHHADH and HSD17B4 and ACOX1
   Evidence: PMID 20558530

148. Isomerization (C12:3), Peroxisomal (FAOXC123x)
   3,6,9-Dodecatrienoyl Coenzyme A => 2,6,9-Dodecatrienoyl Coenzyme A  (peroxisome)
   Genes: EHHADH or ECI2
   Evidence: PMID 2303409, 10419495

149. Fatty Acid Beta Oxidation (C12:3->C10:2), Peroxisomal (FAOXC123C102x)
   CoA + H2O + NAD+ + 2,6,9-Dodecatrienoyl Coenzyme A => acetyl-CoA + H+ + NADH + 4,7-Decadienoyl Coenzyme A  (peroxisome)
   Genes: ACAA1 and EHHADH and HSD17B4
   Evidence: PMID 20558530, 20064629

150. Fatty Acid Beta Oxidation (C10:2->C10:3), Peroxisomal (FAOXC102C103x)
   O2 + 4,7-Decadienoyl Coenzyme A => H2O2 + 2,4,7-Decatrienoyl Coenzyme A  (peroxisome)
   Genes: ACOX1
   Evidence: PMID 18536048, 17458872

151. Fatty Acid Beta Oxidation (C10:3->C10:2), Peroxisomal (FAOXC103C102x)
   H+ + NADPH + 2,4,7-Decatrienoyl Coenzyme A => NADP+ + 3,7-Decadienoyl Coenzyme A  (peroxisome)
   Genes: DECR2
   Evidence: PMID 11514237

152. Isomerization (C10:2), Peroxisomal (FAOXC102x)
   3,7-Decadienoyl Coenzyme A => 2,7-Decadienoyl Coenzyme A  (peroxisome)
   Genes: EHHADH or ECI2
   Evidence: PMID 2303409, 10419495

153. Fatty Acid Beta Oxidation (C10:2->C8:1), Peroxisomal (FAOXC102C81x)
   CoA + H2O + NAD+ + 2,7-Decadienoyl Coenzyme A => acetyl-CoA + H+ + NADH + 5-Octenoyl Coenzyme A  (peroxisome)
   Genes: ACAA1 and EHHADH and HSD17B4
   Evidence: PMID 20558530

154. Fatty Acid Beta Oxidation (C8:1->C6:1), Peroxisomal (FAOXC81C61x)
   CoA + H2O + NAD+ + O2 + 5-Octenoyl Coenzyme A => acetyl-CoA + H+ + H2O2 + NADH + 3-Hexenoyl Coenzyme A  (peroxisome)
   Genes: ACAA1 and EHHADH and HSD17B4 and ACOX1
   Evidence: PMID 20558530

155. Isomerization (C6:1), Peroxisomal (FAOXC61x)
   3-Hexenoyl Coenzyme A => (2E)-hexenoyl-CoA  (peroxisome)
   Genes: EHHADH or ECI2
   Evidence: PMID 2303409, 10419495

156. Fatty Acid Beta Oxidation (C6:1->C4:0), Peroxisomal (FAOXC61C4x)
   (2E)-hexenoyl-CoA + CoA + H2O + NAD+ => acetyl-CoA + butyryl-CoA + H+ + NADH  (peroxisome)
   Genes: ACAA1 and EHHADH and HSD17B4
   Evidence: PMID 20064629

157. Fatty Acid Beta Oxidation (C22:5->C22:6), Peroxisomal (FAOXC225C226x)
   (4Z,7Z,10Z,13Z,16Z)-docosapentaenoyl-CoA + O2 => H2O2 + 2,4,7,10,13,16-Docosahexenoyl Coenzyme A  (peroxisome)
   Genes: ACOX1
   Evidence: PMID 18536048, 17458872

158. Fatty Acid Beta Oxidation (C22:6->C22:5), Peroxisomal (FAOXC226C225x)
   H+ + NADPH + 2,4,7,10,13,16-Docosahexenoyl Coenzyme A => NADP+ + 3,7,10,13,16-Docosapentenoyl Coenzyme A  (peroxisome)
   Genes: DECR2
   Evidence: PMID 11514237

159. Isomerization (C22:5), Peroxisomal (FAOXC225x)
   3,7,10,13,16-Docosapentenoyl Coenzyme A => 2,7,10,13,16-Docosapentenoyl Coenzyme A  (peroxisome)
   Genes: EHHADH or ECI2
   Evidence: PMID 2303409, 10419495

160. Fatty Acid Beta Oxidation (C22:5->C20:4), Peroxisomal (FAOXC225C204x)
   CoA + H2O + NAD+ + 2,7,10,13,16-Docosapentenoyl Coenzyme A => acetyl-CoA + H+ + NADH + 5,8,11,14-Eicosatetraenoyl Coenzyme A  (peroxisome)
   Genes: ACAA1 and EHHADH and HSD17B4
   Evidence: PMID 20064629

161. Fatty Acid Beta Oxidation (C20:4->C20:5), Peroxisomal (FAOXC204C205x)
   O2 + 5,8,11,14-Eicosatetraenoyl Coenzyme A => H2O2 + 2,5,8,11,14-Eicosapentaenoyl Coenzyme A  (peroxisome)
   Genes: ACOX1
   Evidence: PMID 18536048, 17458872

162. Fatty Acid Beta Oxidation (C20:5->C18:4), Peroxisomal (FAOXC205C184x)
   CoA + H2O + NAD+ + 2,5,8,11,14-Eicosapentaenoyl Coenzyme A => acetyl-CoA + H+ + NADH + 3,6,9,12-Octadecatetraenoyl Coenzyme A  (peroxisome)
   Genes: ACAA1 and EHHADH and HSD17B4
   Evidence: PMID 20064629

163. Isomerization (C18:4), Peroxisomal (FAOXC184x)
   3,6,9,12-Octadecatetraenoyl Coenzyme A => 2,6,9,12-Octadecatetraenoyl Coenzyme A  (peroxisome)
   Genes: EHHADH or ECI2
   Evidence: PMID 2303409, 10419495

164. Fatty Acid Beta Oxidation (C18:4->C16:3), Peroxisomal (FAOXC184C163x)
   CoA + H2O + NAD+ + 2,6,9,12-Octadecatetraenoyl Coenzyme A => acetyl-CoA + H+ + NADH + 4,7,10-Hexadecatrienoyl Coenzyme A  (peroxisome)
   Genes: ACAA1 and EHHADH and HSD17B4
   Evidence: PMID 20064629

165. Fatty Acid Beta Oxidation (C16:3->C16:4), Peroxisomal (FAOXC163C164x)
   O2 + 4,7,10-Hexadecatrienoyl Coenzyme A => H2O2 + 2,4,7,10-Hexadecatetraenoyl Coenzyme A  (peroxisome)
   Genes: ACOX1
   Evidence: PMID 18536048, 17458872

166. Fatty Acid Beta Oxidation (C16:4->C16:3), Peroxisomal (FAOXC164C163x)
   H+ + NADPH + 2,4,7,10-Hexadecatetraenoyl Coenzyme A => NADP+ + 3,7,10-Hexadecatrienoyl Coenzyme A  (peroxisome)
   Genes: DECR2
   Evidence: PMID 11514237

167. Isomerization (C16:3), Peroxisomal (FAOXC163x)
   3,7,10-Hexadecatrienoyl Coenzyme A => 2,7,10-Hexadecatrienoyl Coenzyme A  (peroxisome)
   Genes: EHHADH or ECI2
   Evidence: PMID 2303409, 10419495

168. Fatty Acid Beta Oxidation (C16:3->C14:2), Peroxisomal (FAOXC163C142x)
   CoA + H2O + NAD+ + 2,7,10-Hexadecatrienoyl Coenzyme A => acetyl-CoA + H+ + NADH + 5,8-Tetradecadienoyl Coenzyme A  (peroxisome)
   Genes: ACAA1 and EHHADH and HSD17B4
   Evidence: PMID 20558530

169. Fatty Acid Beta Oxidation (C14:2->C12:2), Peroxisomal (FAOXC142C122x)
   CoA + H2O + NAD+ + O2 + 5,8-Tetradecadienoyl Coenzyme A => acetyl-CoA + H+ + H2O2 + NADH + 3,6-Dodecadienoyl Coenzyme A  (peroxisome)
   Genes: ACAA1 and EHHADH and HSD17B4 and ACOX1
   Evidence: PMID 20558530

170. Isomerization (C12:2), Peroxisomal (FAOXC122x)
   3,6-Dodecadienoyl Coenzyme A => 2,6-Dodecadienoyl Coenzyme A  (peroxisome)
   Genes: EHHADH or ECI2
   Evidence: PMID 2303409, 10419495

171. Fatty Acid Beta Oxidation (C12:2->C10:1), Peroxisomal (FOAXC122C101x)
   CoA + H2O + NAD+ + 2,6-Dodecadienoyl Coenzyme A => 4-cis-decenoyl-CoA + acetyl-CoA + H+ + NADH  (peroxisome)
   Genes: ACAA1 and EHHADH and HSD17B4
   Evidence: PMID 20558530

172. RE1519X, EC 1.3.99.13
   4-cis-decenoyl-CoA + FAD <=> 2-trans-4-cis-decadienoyl-CoA + FADH2  (peroxisome)
   Genes: ACOX3 or ACOX1
   Evidence: PMID 10407780, 11356167, 8973539

173. Fatty Acid Beta Oxidation (C10:2->C10:1), Peroxisomal (FAOXC102C101x)
   2-trans-4-cis-decadienoyl-CoA + H+ + NADPH => NADP+ + trans-3-decenoyl-CoA  (peroxisome)
   Genes: DECR2
   Evidence: PMID 11514237

174. Fatty Acid Beta Oxidation (C10:1->C10:2), Peroxisomal (FAOXC101C102x)
   4-cis-decenoyl-CoA + O2 => 2-trans-4-cis-decadienoyl-CoA + H2O2  (peroxisome)
   Genes: ACOX1
   Evidence: PMID 18536048, 17458872

175. Beta Oxidation of Long Chain Fatty Acid (FAOXC246226x), EC 4.2.1.74
   (6Z,9Z,12Z,15Z,18Z,21Z)-tetracosahexaenoyl-CoA + CoA + H2O + NAD+ + O2 => (4Z,7Z,10Z,13Z,16Z,19Z)-docosahexaenoyl-CoA + acetyl-CoA + H+ + H2O2 + NADH  (peroxisome)
   Genes: (ACAA1 and HSD17B4 and ACOX1) or (ACAA1 and EHHADH and ACOX1)

176. Beta Oxidation of Long Chain Fatty Acid (FAOXC226205x), EC 4.2.1.74
   (4Z,7Z,10Z,13Z,16Z,19Z)-docosahexaenoyl-CoA + CoA + H2O + NAD+ => acetyl-CoA + H+ + NADH + (5Z,8Z,11Z,14Z,17Z)-eicosapentaenoyl-CoA  (peroxisome)
   Genes: (ACAA1 and HSD17B4 and ACOX1) or (ACAA1 and EHHADH and ACOX1)

177. Beta Oxidation of Long Chain Fatty Acid (FAOXC260240x), EC 4.2.1.74
   CoA + H2O + hexacosanoyl-CoA + NAD+ + O2 => acetyl-CoA + H+ + H2O2 + NADH + tetracosanoyl-CoA  (peroxisome)
   Genes: (ACAA1 and HSD17B4 and ACOX1) or (ACAA1 and EHHADH and ACOX1)

178. Beta Oxidation of Long Chain Fatty Acid (FAOXC240200x), EC 4.2.1.74
   2 CoA + 2 H2O + 2 NAD+ + 2 O2 + tetracosanoyl-CoA => 2 acetyl-CoA + eicosanoyl-CoA + 2 H+ + 2 H2O2 + 2 NADH  (peroxisome)
   Genes: (ACAA1 and HSD17B4 and ACOX1) or (ACAA1 and EHHADH and ACOX1)

179. Beta Oxidation of Long Chain Fatty Acid (FAOXC200180x), EC 4.2.1.74
   CoA + eicosanoyl-CoA + H2O + NAD+ + O2 => acetyl-CoA + H+ + H2O2 + NADH + stearoyl-CoA  (peroxisome)
   Genes: (ACAA1 and HSD17B4 and ACOX1) or (ACAA1 and EHHADH and ACOX1)

180. Beta Oxidation of Long Chain Fatty Acid (FAOXC180x), EC 2.3.1.16
   CoA + H2O + NAD+ + O2 + stearoyl-CoA => acetyl-CoA + H+ + H2O2 + NADH + palmitoyl-CoA  (peroxisome)
   Genes: (ACAA1 and HSD17B4 and ACOX1) or (ACAA1 and EHHADH and ACOX1)

181. Beta Oxidation of Long Chain Fatty Acid (FAOXC16080x), EC 4.2.1.74
   4 CoA + 4 H2O + 4 NAD+ + 4 O2 + palmitoyl-CoA => 4 acetyl-CoA + 4 H+ + 4 H2O2 + 4 NADH + octanoyl-CoA  (peroxisome)
   Genes: (ACAA1 and HSD17B4 and ACOX1) or (ACAA1 and EHHADH and ACOX1)

182. Palmitoyl Coenzyme A:L-Carnitine O-Palmitoyltransferase (r0437), EC 2.3.1.21
   L-carnitine + palmitoyl-CoA <=> CoA + L-palmitoylcarnitine  (peroxisome)
   Genes: CPT1A and CPT2
   Evidence: PMID 1735445, 1988962, 2355017, 6361812, 7892212

183. Fatty Acid Beta Oxidation (C16->C14), Peroxisomal (FAOXC16C14x)
   CoA + H2O + NAD+ + O2 + palmitoyl-CoA => acetyl-CoA + H+ + H2O2 + myristoyl-CoA + NADH  (peroxisome)
   Genes: ACAA1 and EHHADH and HSD17B4 and ACOX1
   Evidence: PMID 11411544, 7876265

184. Fatty Acid Beta Oxidation (C14->C12), Peroxisomal (FAOXC14C12x)
   CoA + H2O + myristoyl-CoA + NAD+ + O2 => acetyl-CoA + H+ + H2O2 + lauroyl-CoA + NADH  (peroxisome)
   Genes: ACAA1 and EHHADH and HSD17B4 and ACOX1
   Evidence: PMID 11411544

185. Fatty Acid Beta Oxidation (C12->C10), Peroxisomal (FAOXC12C10x)
   CoA + H2O + lauroyl-CoA + NAD+ + O2 => acetyl-CoA + decanoyl-CoA + H+ + H2O2 + NADH  (peroxisome)
   Genes: ACAA1 and EHHADH and HSD17B4 and ACOX1
   Evidence: PMID 11411544

186. Fatty Acid Beta Oxidation (C10->C8), Peroxisomal (FAOXC10C8x)
   CoA + decanoyl-CoA + H2O + NAD+ + O2 => acetyl-CoA + H+ + H2O2 + NADH + octanoyl-CoA  (peroxisome)
   Genes: ACAA1 and EHHADH and HSD17B4 and ACOX1
   Evidence: PMID 11411544

187. Fatty Acid Beta Oxidation (C24->C22), Peroxisomal (FAOXC24C22x)
   CoA + H2O + NAD+ + O2 + tetracosanoyl-CoA => acetyl-CoA + docosanoyl-CoA + H+ + H2O2 + NADH  (peroxisome)
   Genes: ACAA1 and EHHADH and HSD17B4 and ACOX1

188. Fatty Acid Beta Oxidation (C22->C20), Peroxisomal (FAOXC22C20x)
   CoA + docosanoyl-CoA + H2O + NAD+ + O2 => acetyl-CoA + eicosanoyl-CoA + H+ + H2O2 + NADH  (peroxisome)
   Genes: ACAA1 and EHHADH and HSD17B4 and ACOX1
   Evidence: PMID 11124748

189. Heptadecanoate Transport into the Mitochondria (HPDCACRNt), EC 1.1.1.88
   heptadecanoylcarnitine [cytosol] <=> heptadecanoylcarnitine [mitochondria]
   Genes: SLC25A20
   Evidence: PMID 14598172

190. Lecithin-Cholesterol Acyltransferase (LCAT1e), EC 2.3.1.43
   cholesterol + PC-LD pool => cholesterol-ester pool + 2-lysolecithin pool  (extracellular)
   Genes: LCAT
   Evidence: PMID 11435418, 11966470

191. Transport into the Mitochondria (Carnitine) (LNELDCCRNt), EC 4.4.1.5
   (6Z,9Z)-octadecadienoylcarnitine [cytosol] <=> (6Z,9Z)-octadecadienoylcarnitine [mitochondria]
   Genes: SLC25A20

192. Transport into the Mitochondria (Carnitine) (LNLCCRNt)
   linoleic-carnitine [cytosol] <=> linoleic-carnitine [mitochondria]
   Genes: SLC25A20

193. Carnitine O-Palmitoyltransferase (LNLNCACPT1), EC 2.3.1.21
   L-carnitine + linolenoyl-CoA <=> CoA + Alpha-Linolenyl Carnitine  (cytosol)
   Genes: CPT1A or CPT1B

194. Transport into the Mitochondria (Carnitine) (LNLNCACRNt)
   Alpha-Linolenyl Carnitine [cytosol] <=> Alpha-Linolenyl Carnitine [mitochondria]
   Genes: SLC25A20

195. Transport into the Mitochondria (Carnitine) (LNLNCGCRNt)
   gamma-linolenoylcarnitine [cytosol] <=> gamma-linolenoylcarnitine [mitochondria]
   Genes: SLC25A20

196. Transport into the Mitochondria from Cytosol (Carnitine) (PCRNtm)
   O-propanoylcarnitine [cytosol] <=> O-propanoylcarnitine [mitochondria]
   Genes: SLC25A20
   Evidence: PMID 7654220

197. Pentadecanoate Transport into the Mitochondria (PTDCACRNt), EC 4.2.1.17
   pentadecanoylcarnitine [cytosol] <=> pentadecanoylcarnitine [mitochondria]
   Genes: SLC25A20
   Evidence: PMID 14598172

198. Carnitine Fatty-Acyl Transferase (RTOTAL2CRNCPT1), EC 2.3.1.21
   L-carnitine + R Total 2 Coenzyme A <=> CoA + R Total 2 Carnitine  (cytosol)
   Genes: CPT1A or CPT1B
   Evidence: PMID 1988962

199. R Group Transport into the Mitochondria (RTOTAL2CRNt), EC 1.7.14.1
   R Total 2 Carnitine [cytosol] <=> R Total 2 Carnitine [mitochondria]
   Genes: SLC25A20
   Evidence: PMID 14598172

200. Carnitine Fatty-Acyl Transferase (RTOTAL3CRNCPT1), EC 2.3.1.21
   L-carnitine + R Total 3 Coenzyme A <=> CoA + R Total 3 Carnitine  (cytosol)
   Genes: CPT1A or CPT1B
   Evidence: PMID 1988962

201. R Group Transport into the Mitochondria (RTOTAL3CRNt), EC 5.3.1.6
   R Total 3 Carnitine [cytosol] <=> R Total 3 Carnitine [mitochondria]
   Genes: SLC25A20
   Evidence: PMID 14598172

202. Carnitine Fatty-Acyl Transferase (RTOTALCRNCPT1), EC 2.3.1.21
   L-carnitine + R Total Coenzyme A <=> CoA + R Total Carnitine  (cytosol)
   Genes: CPT1A or CPT1B
   Evidence: PMID 1988962

203. R Group Transport into the Mitochondria (RTOTALCRNt)
   R Total Carnitine [cytosol] <=> R Total Carnitine [mitochondria]
   Genes: SLC25A20
   Evidence: PMID 14598172

204. Transport into the Mitochondria (Carnitine) (STRDNCCRNt), EC 2.4.99.7
   (6Z,9Z,12Z,15Z)-octadecatetraenoylcarnitine [cytosol] <=> (6Z,9Z,12Z,15Z)-octadecatetraenoylcarnitine [mitochondria]
   Genes: SLC25A20

205. Transport into the Mitochondria (Carnitine) (TETPENT3CRNt)
   (9Z,12Z,15Z,18Z,21Z)-tetracosapentaenoylcarnitine [cytosol] <=> (9Z,12Z,15Z,18Z,21Z)-tetracosapentaenoylcarnitine [mitochondria]
   Genes: SLC25A20

206. Transport into the Mitochondria (Carnitine) (TETPENT6CRNt), EC 3.6.1.15
   (6Z,9Z,12Z,15Z,18Z)-tetracosapentaenoylcarnitine [cytosol] <=> (6Z,9Z,12Z,15Z,18Z)-tetracosapentaenoylcarnitine [mitochondria]
   Genes: SLC25A20

207. Transport into the Mitochondria (Carnitine) (TETTET6CRNt)
   (9Z,12Z,15Z,18Z)-tetracosatetraenoylcarnitine [cytosol] <=> (9Z,12Z,15Z,18Z)-tetracosatetraenoylcarnitine [mitochondria]
   Genes: SLC25A20

208. Transport into the Mitochondria (Carnitine) (TMNDNCCRNt), EC 1.11.1.7
   (5Z,8Z,11Z,14Z,17Z)-eicosapentaenoylcarnitine [cytosol] <=> (5Z,8Z,11Z,14Z,17Z)-eicosapentaenoylcarnitine [mitochondria]
   Genes: SLC25A20

209. Palmitoyl Coenzyme A:L-Carnitine O-Palmitoyltransferase (r0440), EC 2.3.1.21
   L-carnitine + linoleoyl-CoA => CoA + linoleic-carnitine  (peroxisome)
   Genes: CPT1A and CPT2
   Evidence: PMID 1735445, 1988962, 2355017, 6361812, 7892212

210. Long-Chain-Fatty-Acid---Coa Ligase (r1251), EC 6.2.1.3
   ATP + CoA + palmitolate => AMP + PPi + (2E)-hexadecenoyl-CoA  (endoplasmic reticulum)
   Genes: ACSL4 or ACSL3 or SLC27A2 or ACSL1 or ACSL5
   Evidence: PMID 8584017

211. Long-Chain-Fatty-Acid---Coa Ligase (r1252), EC 6.2.1.3
   ATP + CoA + palmitolate => AMP + PPi + (2E)-hexadecenoyl-CoA  (cytosol)
   Genes: ACSL4 or ACSL3 or SLC27A2 or ACSL1 or ACSL5
   Evidence: PMID 8584017

212. Carnitine O-Palmitoyltransferase (C161CPT12), EC 2.3.1.21
   L-carnitine + (2E)-hexadecenoyl-CoA <=> CoA + hexadecenoylcarnitine(9)  (cytosol)
   Genes: CPT1A or CPT1B

213. C161 Transport into the Mitochondria (C161CRN2t), EC 2.3.1.21
   hexadecenoylcarnitine(9) [cytosol] <=> hexadecenoylcarnitine(9) [mitochondria]
   Genes: SLC25A20

214. Long-Chain-Fatty-Acid---Coa Ligase (r1253), EC 6.2.1.3
   ATP + CoA + 8 H+ + stearidonic acid => AMP + PPi + stearoyl-CoA  (endoplasmic reticulum)
   Genes: ACSL4 or ACSL3 or SLC27A2 or ACSL1 or ACSL5
   Evidence: PMID 8584017

215. Long-Chain-Fatty-Acid---Coa Ligase (r1259), EC 6.2.1.3
   ATP + CoA + linolenate => AMP + gamma-linolenoyl-CoA + PPi  (endoplasmic reticulum)
   Genes: ACSL4 or ACSL3 or SLC27A2 or ACSL1 or ACSL5
   Evidence: PMID 8584017

216. Long-Chain-Acyl Coenzyme A Dehydrogenase (r1481), EC 2.3.1.86
   3-oxooleoyl-CoA + CoA => acetyl-CoA + palmitoleoyl-CoA  (mitochondria)
   Genes: (HADHB and ACAA2) or (ACAA1 and HADHB)

217. RE1516X, EC 1.3.99.13
   FAD + linoleoyl-CoA <=> FADH2 + trans,cis,cis-2,9,12-octadecatrienoyl-CoA  (peroxisome)
   Genes: ACOX3 or ACOX1
   Evidence: PMID 10407780, 11356167, 8973539

218. RE1517X, EC 1.3.99.13
   cis,cis-palmito-7,10-dienoyl-CoA + FAD <=> FADH2 + trans,cis,cis-2,7,10-hexadecatrienoyl-CoA  (peroxisome)
   Genes: ACOX3 or ACOX1
   Evidence: PMID 10407780, 11356167, 8973539

219. RE1518X, EC 1.3.99.13
   cis,cis-myristo-5,8-dienoyl-CoA + FAD <=> FADH2 + trans-2-cis,cis-5,8-tetradecatrienoyl-CoA  (peroxisome)
   Genes: ACOX3 or ACOX1
   Evidence: PMID 10407780, 11356167, 8973539

220. Dodecenoyl Coenzyme A Isomerase (RE1573X), EC 5.3.3.8
   cis,cis-3,6-dodecadienoyl-CoA <=> trans,cis-lauro-2,6-dienoyl-CoA  (peroxisome)
   Genes: EHHADH or ECI2
   Evidence: PMID 10407780

221. Long-Chain-Fatty-Acid- Coenzyme A Ligase (RE2912M), EC 6.2.1.3
   ATP + CoA + palmitolate => AMP + palmitoleoyl-CoA + PPi  (mitochondria)
   Genes: ACSL4 or ACSL3 or ACSL1 or ACSL5
   Evidence: PMID 10479480, 9784915

222. RE2913X, EC 1.3.99.3
   FAD + palmitoleoyl-CoA <=> FADH2 + trans,cis-hexadeca-2,9-dienoyl-CoA  (peroxisome)
   Genes: ACOX3 or ACOX1
   Evidence: PMID 1047780, 11135616, 8973539

223. RE2914X, EC 1.3.99.3
   (7Z)-tetradecenoyl-CoA + FAD <=> FADH2 + trans,cis-myristo-2,7-dienoyl-CoA  (peroxisome)
   Genes: ACOX3 or ACOX1
   Evidence: PMID 1047780, 11135616, 8973539

224. Acyl Coenzyme A Oxidase (RE2998M), EC 1.3.3.6
   cis,cis-myristo-5,8-dienoyl-CoA + O2 => H2O2 + trans-2-cis,cis-5,8-tetradecatrienoyl-CoA  (mitochondria)
   Genes: ACOX1
   Evidence: PMID 10407780, 7775433

225. Dodecenoyl Coenzyme A Isomerase (RE2999M), EC 5.3.3.8
   trans-2-cis,cis-5,8-tetradecatrienoyl-CoA <=> (3E,5Z,8Z)-Tetradecatrienoyl Coenzyme A  (mitochondria)
   Genes: EHHADH or ECI1 or ECI2
   Evidence: PMID 10407780, 7775433

226. RE3000M, EC 2.3.1.16
   (3E,5Z,8Z)-Tetradecatrienoyl Coenzyme A <=> Trans-2-Cis,Cis-4,8-Tetradecatrienoyl Coenzyme A  (mitochondria)
   Genes: ECH1
   Evidence: PMID 10407780, 7775433

227. 2,4-Dienoyl Coenzyme A Reductase (NADPH) (RE3001M), EC 1.3.1.34
   H+ + NADPH + Trans-2-Cis,Cis-4,8-Tetradecatrienoyl Coenzyme A <=> NADP+ + Trans-3-Cis-8-Tetradecadienoyl Coenzyme A  (mitochondria)
   Genes: DECR1
   Evidence: PMID 10407780, 7775433

228. Dodecenoyl Coenzyme A Isomerase (RE3003M), EC 5.3.3.8
   Trans-2-Cis-8-Tetradecadienoyl Coenzyme A <=> Trans-3-Cis-8-Tetradecadienoyl Coenzyme A  (mitochondria)
   Genes: EHHADH or ECI1 or ECI2
   Evidence: PMID 10407780, 7775433

229. Enoyl Coenzyme A Hydratase (RE3004M), EC 4.2.1.17
   H2O + Trans-2-Cis-8-Tetradecadienoyl Coenzyme A <=> (3S)-3-Hydroxy-Cis-8-Tetradecenoyl Coenzyme A  (mitochondria)
   Genes: HADHA or EHHADH or ECHS1 or HADHB
   Evidence: PMID 10407780, 7775433

230. 3-Hydroxyacyl Coenzyme A Dehydrogenase (RE3005M), EC 1.1.1.35
   NAD+ + (3S)-3-Hydroxy-Cis-8-Tetradecenoyl Coenzyme A <=> H+ + NADH + 3-Oxo-Cis-8-Tetradecenoyl Coenzyme A  (mitochondria)
   Genes: HSD17B10 or EHHADH or HSD17B4 or HADH
   Evidence: PMID 10407780, 7775433

231. Phytanate- Coenzyme A Ligase (RE3075X), EC 6.2.1.24
   ATP + CoA + phytanic acid <=> AMP + PPi + 3(S)-Phytanoyl Coenzyme A  (peroxisome)
   Genes: SLC27A2
   Evidence: PMID 11356164

232. Phytanoyl Coenzyme A Dioxygenase (RE3066X), EC 1.14.11.18
   AKG + O2 + 3(S)-Phytanoyl Coenzyme A => CO2 + succinate + 3(S)-2-Hydroxyphytanoyl Coenzyme A  (peroxisome)
   Genes: PHYH
   Evidence: PMID 8954107

233. RE3072X, EC 1.2.1.3
   3(S)-2-Hydroxyphytanoyl Coenzyme A <=> 2(S)-pristanal + formyl-CoA  (peroxisome)
   Genes: HACL1
   Evidence: PMID 10468558

234. RE3110R, EC 3.3.2.9
   (6Z,9Z,12Z,15Z)-octadecatetraenoyl-CoA + H+ + malonyl-CoA => CO2 + CoA + 3-keto-eicosa-8,11,14,17-all-cis-tetraenoyl-CoA  (endoplasmic reticulum)
   Genes: ELOVL1 or ELOVL6
   Evidence: PMID 10970790

235. RE3112R, EC 3.1.3.59
   H+ + NADPH + 3-keto-eicosa-8,11,14,17-all-cis-tetraenoyl-CoA <=> NADP+ + 3(S)-hydroxy-all-cis-8,11,14,17-eicosatetraenoyl-CoA  (endoplasmic reticulum)
   Genes: ELOVL1
   Evidence: PMID 10970790

236. RE3113R
   3(S)-hydroxy-all-cis-8,11,14,17-eicosatetraenoyl-CoA <=> H2O + eicosa-(2E,8Z,11Z,14Z,17Z)-pentaenoyl-CoA  (endoplasmic reticulum)
   Genes: ELOVL1
   Evidence: PMID 10970790

237. RE3106R
   H+ + NADPH + eicosa-(2E,8Z,11Z,14Z,17Z)-pentaenoyl-CoA <=> (8Z,11Z,14Z,17Z)-eicosatetraenoyl-CoA + NADP+  (endoplasmic reticulum)
   Genes: ELOVL1
   Evidence: PMID 10970790

238. RE3170R
   (8Z,11Z,14Z,17Z)-eicosatetraenoyl-CoA + H+ + malonyl-CoA => CO2 + CoA + 3-oxo-docosa-10,13,16,19-all-cis-tetraenoyl-CoA  (endoplasmic reticulum)
   Genes: ELOVL1 or ELOVL6
   Evidence: PMID 10970790

239. RE3171R, EC 6.2.1.3
   H+ + NADPH + 3-oxo-docosa-10,13,16,19-all-cis-tetraenoyl-CoA <=> NADP+ + 3(S)-hydroxy-docosa-10,13,16,19-all-cis-tetraenoyl-CoA  (endoplasmic reticulum)
   Genes: ELOVL1
   Evidence: PMID 10970790

240. RE3172R
   3(S)-hydroxy-docosa-10,13,16,19-all-cis-tetraenoyl-CoA <=> H2O + trans,cis,cis,cis,cis-2,10,13,16,19-docosapentaenoyl-CoA  (endoplasmic reticulum)
   Genes: ELOVL1
   Evidence: PMID 10970790

241. RE3169R, EC 1.1.1.35
   H+ + NADPH + trans,cis,cis,cis,cis-2,10,13,16,19-docosapentaenoyl-CoA <=> 10,13,16,19-docosatetraenoyl-CoA + NADP+  (endoplasmic reticulum)
   Genes: ELOVL1
   Evidence: PMID 10970790

242. RE3174R
   10,13,16,19-docosatetraenoyl-CoA + H+ + malonyl-CoA => CO2 + CoA + 3-oxo-tetracosa-12,15,18,21-all-cis-tetraenoyl-CoA  (endoplasmic reticulum)
   Genes: ELOVL1 or ELOVL6
   Evidence: PMID 10970790

243. RE3175R
   H+ + NADPH + 3-oxo-tetracosa-12,15,18,21-all-cis-tetraenoyl-CoA <=> NADP+ + 3(S)-hydroxy-tetracosa-12,15,18,21-all-cis-tetraenoyl-CoA  (endoplasmic reticulum)
   Genes: ELOVL1
   Evidence: PMID 10970790

244. RE3176 (RE3176R)
   3(S)-hydroxy-tetracosa-12,15,18,21-all-cis-tetraenoyl-CoA <=> H2O + trans,cis,cis,cis,cis-2,12,15,18,21-tetracosapentaenoyl-CoA  (endoplasmic reticulum)
   Genes: ELOVL1
   Evidence: PMID 10970790

245. RE3173 (RE3173R)
   H+ + NADPH + trans,cis,cis,cis,cis-2,12,15,18,21-tetracosapentaenoyl-CoA <=> 12,15,18,21-tetracosatetraenoyl-CoA + NADP+  (endoplasmic reticulum)
   Genes: ELOVL1
   Evidence: PMID 10970790

246. RE3120R, EC 1.2.1.48
   (5Z,8Z,11Z,14Z,17Z)-eicosapentaenoyl-CoA + H+ + malonyl-CoA => CO2 + CoA + 3-oxo-docosa-7,10,13,16,19-all-cis-pentaenoyl-CoA  (endoplasmic reticulum)
   Genes: ELOVL1 or ELOVL6
   Evidence: PMID 10970790

247. RE3121R, EC 6.2.1.24
   H+ + NADPH + 3-oxo-docosa-7,10,13,16,19-all-cis-pentaenoyl-CoA <=> NADP+ + 3(S)-hydroxy-docosa-7,10,13,16,19-all-cis-pentaenoyl-CoA  (endoplasmic reticulum)
   Genes: ELOVL1
   Evidence: PMID 10970790

248. RE3122R, EC 1.2.1.48
   3(S)-hydroxy-docosa-7,10,13,16,19-all-cis-pentaenoyl-CoA <=> H2O + 2-trans-7,10,13,16,19-all-cis-docosahexaenoyl-CoA  (endoplasmic reticulum)
   Genes: ELOVL1
   Evidence: PMID 10970790

249. RE3119R, EC 1.14.11.18
   H+ + NADPH + 2-trans-7,10,13,16,19-all-cis-docosahexaenoyl-CoA <=> (7Z,10Z,13Z,16Z,19Z)-docosapentaenoyl-CoA + NADP+  (endoplasmic reticulum)
   Genes: ELOVL1
   Evidence: PMID 10970790

250. RE3147R
   (4Z,7Z,10Z,13Z,16Z,19Z)-docosahexaenoyl-CoA + 3 H+ + NADPH <=> (7Z,10Z,13Z,16Z)-docosatetraenoyl-CoA + NADP+  (endoplasmic reticulum)
   Genes: ELOVL1
   Evidence: PMID 10970790

251. RE3148C
   (7Z,10Z,13Z,16Z)-docosatetraenoyl-CoA + malonyl-CoA => 3-oxo-tetracosa-9,12,15,18,21-all-cis-pentaenoyl-CoA + CO2 + CoA + H+  (cytosol)
   Genes: ELOVL6
   Evidence: PMID 10970790

252. RE3161R
   H+ + linoleoyl-CoA + malonyl-CoA => CO2 + CoA + 3-oxoeicosa-cis,cis-11,14-dienoyl-CoA  (endoplasmic reticulum)
   Genes: ELOVL1 or ELOVL6
   Evidence: PMID 10970790

253. RE3162R
   H+ + NADPH + 3-oxoeicosa-cis,cis-11,14-dienoyl-CoA <=> NADP+ + (3S)-hydroxy-eicosa-cis,cis-11,14-dienoyl-CoA  (endoplasmic reticulum)
   Genes: ELOVL1
   Evidence: PMID 10970790

254. RE3163R
   (3S)-hydroxy-eicosa-cis,cis-11,14-dienoyl-CoA <=> H2O + trans,cis,cis-2,11,14-eicosatrienoyl-CoA  (endoplasmic reticulum)
   Genes: ELOVL1
   Evidence: PMID 10970790

255. RE3164R
   H+ + NADPH + trans,cis,cis-2,11,14-eicosatrienoyl-CoA <=> (11Z,14Z)-eicosadienoyl-CoA + NADP+  (endoplasmic reticulum)
   Genes: ELOVL1
   Evidence: PMID 10970790

256. RE3165R
   dihomo-gamma-linolenoyl-CoA + H+ + malonyl-CoA => CO2 + CoA + 3-oxo-docosa-cis,cis,cis-10,13,16-trienoyl-CoA  (endoplasmic reticulum)
   Genes: ELOVL1 or ELOVL6
   Evidence: PMID 10970790

257. RE3166R, EC 6.2.1.3
   H+ + NADPH + 3-oxo-docosa-cis,cis,cis-10,13,16-trienoyl-CoA <=> NADP+ + 3(S)-hydroxy-10,13,16-all-cis-docosatrienoyl-CoA  (endoplasmic reticulum)
   Genes: ELOVL1
   Evidence: PMID 10970790

258. RE3167R, EC 1.3.1.70
   3(S)-hydroxy-10,13,16-all-cis-docosatrienoyl-CoA <=> H2O + trans,cis,cis,cis-2,10,13,16-docosatetraenoyl-CoA  (endoplasmic reticulum)
   Genes: ELOVL1
   Evidence: PMID 10970790

259. RE3168R, EC 2.3.1.16
   H+ + NADPH + trans,cis,cis,cis-2,10,13,16-docosatetraenoyl-CoA <=> 10,13,16-docosatrienoyl-CoA + NADP+  (endoplasmic reticulum)
   Genes: ELOVL1
   Evidence: PMID 10970790

260. Transport of 2-Methylcrotonoyl Coenzyme A into Cytosol (2MB2COAc)
   tiglyl-CoA [mitochondria] <=> tiglyl-CoA [cytosol]
   Genes: DBI
   Evidence: PMID 20511713, 11859412, 16908521, 8001684

261. Production of Tiglylcarnitine (C51CPT1)
   L-carnitine + tiglyl-CoA <=> CoA + Tiglyl Carnitine  (cytosol)
   Genes: CPT1A or CPT1B
   Evidence: PMID 8930414, 14518824

262. Transport of (R)-3-Hydroxybutanoyl Coenzyme A into Cytosol (3HBCOARc)
   (R)-3-hydroxybutanoyl-CoA [mitochondria] <=> (R)-3-hydroxybutanoyl-CoA [cytosol]
   Genes: DBI
   Evidence: PMID 20511713, 11859412, 16908521, 8001684